Gut microbiome atlas model msp_0126: Aminobenzoate degradation
Organism: [Ruminococcus] torques (metagenomic species pangenome msp_0126)
5 reactions.
The model file names no subsystems; reactions are grouped by the subsystem or pathway that their identifiers have in BiGG, VMH, KEGG or MetaCyc, so a group may be only a fragment of its pathway.

- H2O + Benzoyl phosphate => Phosphate + 2 H+ + Benzoate in the cytosol. Benzoyl phosphate phosphohydrolase (EC 3.6.1.7), no gene assigned.
- 2 H2O + Cyanobenzene <=> NH3 + Benzoate in the cytosol. Nitrile aminohydrolase (EC 3.5.5.1), no gene assigned.
- 2 NADH + O2 + 2 H+ + Anthranilyl-CoA => H2O + 2 NAD + 2-Amino-5-oxo-cyclohex-1-enecarboxy-CoA in the cytosol. anthranilyl-CoA,NADH:oxygen oxidoreductase (de-aromatizing) (EC 1.14.13.40), no gene assigned.
- 2 NADPH + O2 + 2 H+ + Anthranilyl-CoA => H2O + 2 NADP + 2-Amino-5-oxo-cyclohex-1-enecarboxy-CoA in the cytosol. anthranilyl-CoA,NADH:oxygen oxidoreductase (de-aromatizing) (EC 1.14.13.40), no gene assigned.
- NADPH + H+ + Chinone => NADP + Quinol in the cytosol. NADPH:p-benzoquinone oxidoreductase (EC 1.6.5.6, 1.6.5.2), no gene assigned.